657316.3 (emmamglass/Bacterial_Pathogens_GENRE_Database): Starch and sucrose metabolism
Organism: Megamonas hypermegale ART12/1
23 reactions and 46 genes.
The model file names no subsystems; reactions are grouped by the subsystem or pathway that their identifiers have in BiGG, VMH, KEGG or MetaCyc, so a group may be only a fragment of its pathway.
The model names genes by KEGG entries, such as psac:PSM36_0651. These are probably homologs, not this organism's own genes.

- beta-D-Glucose 1-phosphate ⇌ beta-D-Glucose 6-phosphate in the cytosol. beta-D-Glucose 1-phosphate 1,6-phosphomutase (EC 5.4.2.6), encoded by psac:PSM36_0651 or fbu:UJ101_01682 or aarg:Aargi30884_05980 or mhg:MHY_01820.
- D-Glucoside + H2O ⇌ D-Glucose + ROH in the cytosol. D-Glucoside glucohydrolase (EC 3.2.1.21), encoded by now:GBF35_11770 or noa:BKM31_32915.
- Maltose ⇌ D-Glucose + Amylose in the cytosol. Glycoside Hydrolase Family 77 Protein, Located In Cytosol (EC 2.4.1.25), encoded by mhg:MHY_02300.
- Glucose-1-phosphate + Amylose ⇌ Phosphate + Starch in the cytosol. 1,4-alpha-D-Glucan:orthophosphate alpha-D-glucosyltransferase (EC 2.4.1.1), encoded by mfun:GXM21_11150 or pfu:PF1108 or mhg:MHY_02300 or mhg:MHY_25850.
- H2O + Starch ⇌ TRHL in the cytosol. R09995, encoded by mfun:GXM21_00355 or mhg:MHY_06720.
- TRHL + Protein N-pros-phosphohistidine ⇌ Trehalose 6-phosphate + Protein histidine in the cytosol. rxn11965 (EC 2.7.1.69), encoded by mhg:MHY_23680.
- Trehalose 6-phosphate + H2O ⇌ 6-O-phosphonato-alpha-D-glucopyranose + ALPHA-D-GLUCOSE in the cytosol. Alpha,Alpha-Trehalose-6-Phosphate Phosphoglucohydrolase (EC 3.2.1.122), encoded by cbl:CLK_1441 or mfun:GXM21_08420 or mhg:MHY_25770.
- maltose-6-phosphate + H2O ⇌ ALPHA-D-GLUCOSE + 6-O-phosphonato-alpha-D-glucopyranose in the cytosol. Maltose-6'-phosphate 6-phosphoglucohydrolase (EC 3.2.1.122), encoded by mfun:GXM21_08420 or mhg:MHY_25770.
- H2O + Sucrose ⇌ ALPHA-D-GLUCOSE + FRUCTOSE in the cytosol. R06088 (EC 3.2.1.20, 3.2.1.26, 3.2.1.48), encoded by bsun:A4G13_00765 or mfun:GXM21_06020 or mhg:MHY_03380 or mfun:GXM21_06000 or mhg:MHY_24640.
- H2O + Maltose ⇌ 2 ALPHA-D-GLUCOSE in the cytosol. maltose glucohydrolase (EC 3.2.1.20), encoded by mhg:MHY_03380.
- Brachiose + H2O ⇌ beta-D-Glucose + ALPHA-D-GLUCOSE in the cytosol. Isomaltose 6-alpha-D-glucanohydrolase (EC 3.2.1.10), encoded by cbe:Cbei_0735.
- CELB + H2O ⇌ 2 beta-D-Glucose in the cytosol. Cellobiose Glucohydrolase (EC 3.2.1.21), encoded by now:GBF35_11770 or noa:BKM31_32915.
- FRUCTOSE + ATP ⇌ ADP + H+ + 6-O-phosphonato-beta-D-fructofuranose in the cytosol. Hexokinase (EC 2.7.1.1, 2.7.1.4), encoded by mhg:MHY_04720.
- Sucrose + Protein N-pros-phosphohistidine ⇌ 6-Phosphosucrose + Protein histidine in the cytosol. R06212 (EC 2.7.1.69), encoded by sele:ADJ74_00890 or gel:IB49_09765 or mhg:MHY_15750.
- H2O + 6-Phosphosucrose ⇌ D-glucose-6-phosphate + D-Fructose in the cytosol. Beta-Fructofuranosidase (EC 3.2.1.26), encoded by mfun:GXM21_06020 or mfun:GXM21_06000.
- D-Fructose → Sucrose in the cytosol. Sucrose:1,4-alpha-D-glucan 4-alpha-D-glucosyltransferase (EC 2.4.1.125, 2.4.1.4, 2.4.1.5), encoded by mfun:GXM21_09535.
- Maltose + Protein N-pros-phosphohistidine ⇌ maltose-6-phosphate + Protein histidine in the cytosol. Protein-N(pai)-phosphohistidine:sugar N(pai)-phosphotransferase (EC 2.7.1.69), encoded by mhg:MHY_25800 or mhg:MHY_23680 or mfun:GXM21_08415.
- H2O → beta-D-Glucose in the cytosol. 1,4-alpha-D-glucan glucohydrolase (EC 3.2.1.21, 3.2.1.3), encoded by now:GBF35_11770 or noa:BKM31_32915.
- H2O → beta-D-Xylose in the cytosol. D-xylose xylohydrolase (EC 3.2.1.37), encoded by cls:CXIVA_04240 or pms:KNP414_01380 or ccb:Clocel_1431 or hol:HORIV_58920 or eav:EH197_02955 or cale:FDN13_11700 or cac:CA_C3452 or mhg:MHY_03440 or bacq:DOE78_20220 or plut:EI981_01745 or roc:HF520_00670.
- UDP → UDP-glucose in the cytosol. UDP-glucose:glycogen 4-alpha-D-glucosyltransferase (EC 2.4.1.11, 2.4.1.12, 2.4.1.168), encoded by cpat:CLPA_c16160.
- ATP + Glucose-1-phosphate → ADPglucose + PPi in the cytosol. Adenosine Diphosphate Glucose Pyrophosphorylase (EC 2.7.7.27), encoded by mhg:MHY_02380 or mhg:MHY_02370.
- Cyclomaltodextrin + H2O ⇌ Maltodextrin in the cytosol. Cyclomaltodextrin dextrin-hydrolase (decyclizing) (EC 3.2.1.54), encoded by dfg:B0537_07160 or aarg:Aargi30884_12090.
- UDPglucuronate ⇌ UDPgalacturonate in the cytosol. UDP glucuronic epimerase (EC 5.1.3.6), encoded by deo:CAY53_10930.

Genes: sele:ADJ74_00890, gel:IB49_09765, mhg:MHY_15750, psac:PSM36_0651, fbu:UJ101_01682, aarg:Aargi30884_05980, mhg:MHY_01820, mfun:GXM21_11150, pfu:PF1108, mhg:MHY_02300, mhg:MHY_25850, now:GBF35_11770, noa:BKM31_32915, mfun:GXM21_09535, cbl:CLK_1441, mfun:GXM21_08420, mhg:MHY_25770, cls:CXIVA_04240, pms:KNP414_01380, ccb:Clocel_1431, hol:HORIV_58920, eav:EH197_02955, cale:FDN13_11700, cac:CA_C3452, mhg:MHY_03440, bacq:DOE78_20220, plut:EI981_01745, roc:HF520_00670, cpat:CLPA_c16160, mfun:GXM21_00355, mhg:MHY_06720, mhg:MHY_04720, mhg:MHY_02380, mhg:MHY_02370, bsun:A4G13_00765, mfun:GXM21_06020, mhg:MHY_03380, mfun:GXM21_06000, mhg:MHY_24640, dfg:B0537_07160, aarg:Aargi30884_12090, mhg:MHY_25800, mhg:MHY_23680, mfun:GXM21_08415, cbe:Cbei_0735, deo:CAY53_10930